Pentose and glucuronate interconversions - Bifidobacterium animalis subsp. lactis DSM 10140
KEGG pathway blt00040
Organism: Bifidobacterium animalis subsp. lactis DSM 10140 (Prokaryotes > Bacteria > Actinomycetota > Bifidobacterium)
Derived from the reference map by orthology, which does not show that the pathway is active here.
Class: Metabolism > Carbohydrate metabolism

## Reactions
  UDP-glucose <=> UDP-glucuronate. UDP-glucose + H2O + 2 NAD+ <=> UDP-glucuronate + 2 NADH + 2 H+ (R00286, EC 1.1.1.22). Catalysed by UDPglucose 6-dehydrogenase: Balat_1388.
  D-Xylulose <=> D-Xylulose 5-phosphate. ATP + D-Xylulose <=> ADP + D-Xylulose 5-phosphate (R01639, EC 2.7.1.17). Catalysed by xylulokinase: Balat_0521.
  D-Glucose 1-phosphate => UDP-glucose. UTP + D-Glucose 1-phosphate <=> Diphosphate + UDP-glucose (R00289, EC 2.7.7.9). Catalysed by UTP--glucose-1-phosphate uridylyltransferase: Balat_0808.
  D-Xylose <=> D-Xylulose (R01432, EC 5.3.1.5). Catalysed by xylose isomerase: Balat_0511.
  D-Ribulose 5-phosphate <=> D-Xylulose 5-phosphate (R01529, EC 5.1.3.1). Catalysed by ribulose-phosphate 3-epimerase: Balat_0791.
  L-Arabinose <=> L-Ribulose (R01761, EC 5.3.1.4). Catalysed by L-arabinose isomerase: Balat_0068.
  L-Ribulose 5-phosphate <=> D-Xylulose 5-phosphate (R05850, EC 5.1.3.4). Catalysed by L-ribulose-5-phosphate 4-epimerase: Balat_0067.
